oxidative phosphorylation in Arabidopsis thaliana
Subsystem of Arnold2014_fum2_Cntl_Loopless_Cyclic_D0 (HAHerrmann/FluxSamplingCol0Fum2), a genome-scale metabolic model of Arabidopsis thaliana. It holds 4 reactions and 66 genes.

1. NADH dehydrogenase (Q) (cplx1_m), EC 1.6.5.3
   NADH [mitochondrion] + 5 H+, proton [mitochondrion] + Ubiquinone [mitochondrion] → 4 H+, proton [intermembraneSpace] + NAD+ [mitochondrion] + Ubiquinol [mitochondrion]
   Genes: (ATMG01275 or ATMG01120 or ATMG00516) and (ATMG00285 or ATMG01320) and ATMG00990 and (nad4 or nad4L) and (ATMG00513 or ATMG00665 or ATMG00060) and nad6 and nad7 and ATMG00070 and EMB1467 and AT5G11770 (AT1G79010 or AT1G16700) and CI51 and AT4G02580

2. ATP synthase (cplx5_m), EC 3.6.3.14
   Orthophosphate [mitochondrion] + ADP [mitochondrion] + 4 H+, proton [intermembraneSpace] ⇌ H2O, water [mitochondrion] + 3 H+, proton [mitochondrion] + ATP [mitochondrion]
   Genes: 3*(atp1) and 3*(AT5G08670 or AT5G08690 or AT5G08680) and ATP3 and (ATP5 or AT5G47030) and AT1G51650 and (ATMG00410 or ATMG01170) and 2*(ATMG00640 or ATMG00480) and 12*(ATMG01080 or AT2G07671) and ATPQ

3. Cytc reductase (cplx3_m), EC 1.10.2.2
   2 H+, proton [mitochondrion] + 2 Oxidized cytochrome c [mitochondrion] + Ubiquinol [mitochondrion] → Ubiquinone [mitochondrion] + 4 H+, proton [intermembraneSpace] + 2 Reduced cytochrome c [mitochondrion]
   Genes: (AT1G51980 or MPPalpha) and MPPBETA and (AT2G07727 or ATMG00220) and (AT3G27240 or AT5G40810) and (AT5G13440 or AT5G13430) and (AT2G01090 or AT1G15120) and (AT4G32470 or AT5G25450) and (AT3G10860 or AT5G05370) and AT3G52730

4. Cytc oxidase (cplx4_m), EC 1.9.3.1
   O2, oxygen [mitochondrion] + 8 H+, proton [mitochondrion] + 4 Reduced cytochrome c [mitochondrion] → 2 H2O, water [mitochondrion] + 4 H+, proton [intermembraneSpace] + 4 Oxidized cytochrome c [mitochondrion]
   Genes: cox1 and cox2 and ATMG00730 and (AT3G15640 or AT1G80230) and (AT2G47380 or AT3G62400 or AT5G61310) and AT4G37380 and (COX6B or AT5G57815 or AT4G28060)

Genes: ATMG01275, ATMG01120, ATMG00516, ATMG00285, ATMG01320, ATMG00990, nad4, nad4L, ATMG00513, ATMG00665, ATMG00060, nad6, nad7, ATMG00070, EMB1467, AT5G11770, AT1G79010, AT1G16700, CI51, AT4G02580, AT1G51980, MPPalpha, MPPBETA, AT2G07727, ATMG00220, AT3G27240, AT5G40810, AT5G13440, AT5G13430, AT2G01090, AT1G15120, AT4G32470, AT5G25450, AT3G10860, AT5G05370, AT3G52730, cox1, cox2, ATMG00730, AT3G15640, AT1G80230, AT2G47380, AT3G62400, AT5G61310, AT4G37380, COX6B, AT5G57815, AT4G28060, 3*, atp1, AT5G08670, AT5G08690, AT5G08680, ATP3, ATP5, AT5G47030, AT1G51650, ATMG00410, ATMG01170, 2*, ATMG00640, ATMG00480, 12*, ATMG01080, AT2G07671, ATPQ